One subsystem of Lactobacillus iners LEAF 3008A-a (Tjmoutinho/Lactobacillus), a genome-scale metabolic model of Lactobacillus iners: 3 reactions and 3 genes.
The model file names no subsystems; reactions are grouped by the subsystem or pathway that their identifiers have in BiGG, VMH, KEGG or MetaCyc, so a group may be only a fragment of its pathway.

reaction | equation | compartment | EC | gene rule | PMID
ATP:thiamine diphosphotransferase | ATP + Thiamin <=> AMP + TPP + H+ | cytosol | 2.7.6.2 | 879304_._3_._peg_._924 | -
ATP:thiamin-phosphate phosphotransferase | ATP + H+ + Thiamine phosphate <=> ADP + TPP | cytosol | 2.7.4.16 | 879304_._3_._peg_._1130 | -
Thiamin hydrolase | H2O + Thiamin => H+ + Toxopyrimidine + 4-Methyl-5--2-hydroxyethyl-thiazole | cytosol | 3.5.99.2 | 879304_._3_._peg_._640 | -

Genes: 879304_._3_._peg_._924, 879304_._3_._peg_._640, 879304_._3_._peg_._1130

Subsystem: Thiamine metabolism